tRNA charging in an organism or community that the file does not name
Subsystem of EhepatopenaeiTH1 (maureencarey/paradigm), a genome-scale metabolic model of an organism or community that the file does not name. It holds 20 reactions and 23 genes.
The model file names no subsystems; reactions are grouped by the subsystem or pathway that their identifiers have in BiGG, VMH, KEGG or MetaCyc, so a group may be only a fragment of its pathway.

- L-Alanine + ATP + TRNA(Ala) => L-Alanyl-tRNA(Ala) + AMP + Diphosphate in the cytosol. Alanyl-tRNA synthetase (EC 6.1.1.7), encoded by EHP00_286-t39_1-p1.
- L-Arginine + ATP + TRNA(Arg) => AMP + L-Arginyl-tRNA(Arg) + Diphosphate in the cytosol. Arginyl-tRNA synthetase (EC 6.1.1.19), encoded by EHP00_1968-t39_1-p1.
- L-Aspartate + ATP + TRNA(Asp) => AMP + L-Aspartyl-tRNA(Asp) + Diphosphate in the cytosol. Aspartyl-tRNA synthetase (EC 6.1.1.23, 6.1.1.12), encoded by EHP00_440-t39_1-p1.
- ATP + L-Lysine + TRNA(Lys) => AMP + L-Lysine-tRNA (Lys) + Diphosphate in the cytosol. Lysyl-tRNA synthetase (EC 6.1.1.6), encoded by EHP00_1378-t39_1-p1.
- ATP + TRNA(Val) + L-Valine => AMP + Diphosphate + L-Valyl-tRNA(Val) in the cytosol. Valyl-tRNA synthetase (EC 6.1.1.9), encoded by EHP00_1877-t39_1-p1 or EHP00_579-t39_1-p1.
- ATP + L-Phenylalanine + TRNA(Phe) => AMP + L-Phenylalanyl-tRNA(Phe) + Diphosphate in the cytosol. Phenylalanyl-tRNA synthetase (EC 6.1.1.20), encoded by (EHP00_1040-t39_1-p1 and EHP00_1835-t39_1-p1) or EHP00_1040-t39_1-p1.
- ATP + L-Serine + TRNA(SeCys) => AMP + Diphosphate + L-Seryl-tRNA(Sec) in the cytosol. Seryl-tRNA synthetase (selenocystein) (EC 6.1.1.11), encoded by EHP00_420-t39_1-p1.
- ATP + L-Cysteine + TRNA(Cys) => AMP + L-Cysteinyl-tRNA(Cys) + Diphosphate in the cytosol. Cysteinyl-tRNA synthetase (EC 6.1.1.15, 6.1.1.16), encoded by EHP00_2160-t39_1-p1.
- ATP + L-Leucine + TRNA(Leu) => AMP + L-Leucyl-tRNA(Leu) + Diphosphate in the cytosol. Leucyl-tRNA synthetase (EC 6.1.1.4), encoded by EHP00_579-t39_1-p1.
- ATP + L-Methionine + TRNA(Met) => AMP + L-Methionyl-tRNA (Met) + Diphosphate in the cytosol. Methionyl-tRNA synthetase (EC 6.1.1.10), encoded by EHP00_1216-t39_1-p1.
- ATP + L-Threonine + TRNA(Thr) => AMP + Diphosphate + L-Threonyl-tRNA(Thr) in the cytosol. Threonyl-tRNA synthetase (EC 6.1.1.3), encoded by EHP00_1690-t39_1-p1.
- ATP + TRNA(Trp) + L-Tryptophan => AMP + Diphosphate + L-Tryptophanyl-tRNA(Trp) in the cytosol. Tryptophanyl-tRNA synthetase (EC 6.1.1.2), encoded by EHP00_1627-t39_1-p1.
- L-Asparagine + ATP + TRNA Asn C10H17O10PR2 => AMP + L-Asparaginyl-tRNA(Asn) + Diphosphate in the cytosol. Asparaginyl-tRNA synthetase (EC 6.1.1.22), encoded by EHP00_1750-t39_1-p1 or EHP00_440-t39_1-p1.
- ATP + L-Glutamine + TRNA(Gln) => AMP + L-Glutaminyl-tRNA(Gln) + Diphosphate in the cytosol. Glutaminyl-tRNA synthetase (EC 6.1.1.18), encoded by EHP00_2464-t39_1-p1 or EHP00_2465-t39_1-p1 or EHP00_267-t39_1-p1 or EHP00_290-t39_1-p1.
- ATP + Glycine + TRNA(Gly) => AMP + Glycyl-tRNA(Gly) + Diphosphate in the cytosol. Glycyl-tRNA synthetase (EC 6.1.1.14), encoded by EHP00_531-t39_1-p1.
- ATP + L-Histidine + TRNA(His) => AMP + L-Histidyl-tRNA(His) + Diphosphate in the cytosol. Histidyl-tRNA synthetase (EC 6.1.1.21), encoded by EHP00_1431-t39_1-p1.
- ATP + L-Isoleucine + TRNA(Ile) => AMP + L-Isoleucyl-tRNA(Ile) + Diphosphate in the cytosol. Isoleucyl-tRNA synthetase (EC 6.1.1.5), encoded by EHP00_955-t39_1-p1.
- ATP + L-Proline + TRNA(Pro) => AMP + Diphosphate + L-Prolyl-tRNA(Pro) in the cytosol. Prolyl-tRNA synthetase (EC 6.1.1.15), encoded by EHP00_605-t39_1-p1.
- ATP + L-Serine + TRNA(Ser) => AMP + Diphosphate + L-Seryl-tRNA(Ser) in the cytosol. Seryl-tRNA synthetase (EC 6.1.1.11), encoded by EHP00_420-t39_1-p1.
- ATP + TRNA(Tyr) + L-Tyrosine => AMP + Diphosphate + L-Tyrosyl-tRNA(Tyr) in the cytosol. Tyrosyl-tRNA synthetase (EC 6.1.1.1), encoded by EHP00_1555-t39_1-p1.

Genes: EHP00_286-t39_1-p1, EHP00_1968-t39_1-p1, EHP00_440-t39_1-p1, EHP00_1378-t39_1-p1, EHP00_1877-t39_1-p1, EHP00_579-t39_1-p1, EHP00_1040-t39_1-p1, EHP00_1835-t39_1-p1, EHP00_420-t39_1-p1, EHP00_2160-t39_1-p1, EHP00_1216-t39_1-p1, EHP00_1690-t39_1-p1, EHP00_1627-t39_1-p1, EHP00_1750-t39_1-p1, EHP00_2464-t39_1-p1, EHP00_2465-t39_1-p1, EHP00_267-t39_1-p1, EHP00_290-t39_1-p1, EHP00_531-t39_1-p1, EHP00_1431-t39_1-p1, EHP00_955-t39_1-p1, EHP00_605-t39_1-p1, EHP00_1555-t39_1-p1